Purine synthesis in Stenotrophomonas maltophilia D457
Subsystem of AGORA 1.03 Stenotrophomonas maltophilia D457, a genome-scale metabolic model of Stenotrophomonas maltophilia D457. It holds 12 reactions and 12 genes.

- N6-(1,2-Dicarboxyethyl)-AMP <-> AMP + Fumarate in the cytosol. adenylsuccinate lyase (EC 4.3.2.2), encoded by 1163399.5.peg.2814.
- (S)-2-[5-Amino-1-(5-phospho-D-ribosyl)imidazole-4-carboxamido]succinate <-> 5-Amino-1-(5-Phospho-D-ribosyl)imidazole-4-carboxamide + Fumarate in the cytosol. adenylosuccinate lyase (EC 4.3.2.2), encoded by 1163399.5.peg.2814.
- 10-Formyltetrahydrofolate + 5-Amino-1-(5-Phospho-D-ribosyl)imidazole-4-carboxamide <-> 5-Formamido-1-(5-phospho-D-ribosyl)imidazole-4-carboxamide + 5,6,7,8-Tetrahydrofolate in the cytosol. Phosphoribosylaminoimidazolecarboxamide Formyltransferase (EC 2.1.2.3), encoded by 1163399.5.peg.3945.
- H2O + IMP <-> 5-Formamido-1-(5-phospho-D-ribosyl)imidazole-4-carboxamide in the cytosol. IMP Cyclohydrolase (EC 2.1.2.3, 3.5.4.10), encoded by 1163399.5.peg.3945.
- L-glutamine + H2O + 5-Phospho-alpha-D-ribose 1-diphosphate -> L-glutamate(1-) + Diphosphate + 5-Phospho-beta-D-ribosylamine in the cytosol. Glutamine Phosphoribosyldiphosphate Amidotransferase (EC 2.4.2.14), encoded by 1163399.5.peg.860.
- ATP + Glycine + 5-Phospho-beta-D-ribosylamine -> ADP + N1-(5-Phospho-D-ribosyl)glycinamide + H+ + phosphate in the cytosol. phosphoribosylglycinamide synthetase, encoded by 1163399.5.peg.3946.
- 10-Formyltetrahydrofolate + N1-(5-Phospho-D-ribosyl)glycinamide -> N2-Formyl-N1-(5-phospho-D-ribosyl)glycinamide + H+ + 5,6,7,8-Tetrahydrofolate in the cytosol. phosphoribosylglycinamide formyltransferase, irreversible, encoded by 1163399.5.peg.1056 or 1163399.5.peg.1194.
- ATP + N2-Formyl-N1-(5-phospho-D-ribosyl)glycinamide + L-glutamine + H2O -> ADP + 2-(Formamido)-N1-(5-phospho-D-ribosyl)acetamidine + L-glutamate(1-) + H+ + phosphate in the cytosol. Phosphoribosylformylglycinamidine Synthase (EC 6.3.5.3), encoded by 1163399.5.peg.588.
- ATP + 2-(Formamido)-N1-(5-phospho-D-ribosyl)acetamidine -> ADP + 5-amino-1-(5-phospho-D-ribosyl)imidazole + 2 H+ + phosphate in the cytosol. phosphoribosylaminoimidazole synthase (EC 6.3.3.1), encoded by 1163399.5.peg.1060.
- 5-amino-1-(5-phospho-D-ribosyl)imidazole + ATP + Bicarbonate -> 5-amino-1-(5-phospho-D-ribosyl)imidazole-4-carboxylate + ADP + H+ + phosphate in the cytosol. Phosphoribosylaminoimidazole carboxylase, encoded by 1163399.5.peg.1464 or 1163399.5.peg.1465.
- 5-amino-1-(5-phospho-D-ribosyl)imidazole-4-carboxylate + L-aspartate(1-) + ATP -> (S)-2-[5-Amino-1-(5-phospho-D-ribosyl)imidazole-4-carboxamido]succinate + ADP + H+ + phosphate in the cytosol. phosphoribosylaminoimidazolesuccinocarboxamide synthase (EC 6.3.2.6), encoded by 1163399.5.peg.4009.
- ATP + Formate + N1-(5-Phospho-D-ribosyl)glycinamide -> ADP + N2-Formyl-N1-(5-phospho-D-ribosyl)glycinamide + H+ + phosphate in the cytosol. GAR transformylase-T (EC 2.1.2, 2.1.2.-), encoded by g.25005.CDS.1678.

Genes: 1163399.5.peg.2814, 1163399.5.peg.3945, 1163399.5.peg.1464, 1163399.5.peg.1465, 1163399.5.peg.1056, 1163399.5.peg.1194, g.25005.CDS.1678, 1163399.5.peg.860, 1163399.5.peg.3946, 1163399.5.peg.1060, 1163399.5.peg.4009, 1163399.5.peg.588